iHsaEC21_clean (MSBIDynamics/HMPV-Host-VBOF): Reactions with no subsystem (part 6 of 6)
Organism: an organism or community that the file does not name
888 reactions and 2124 genes.

reaction | equation | compartment | EC | gene rule | PMID
RXN_45_11618: RXN-11618 | dermatan sulfate + H2O ⇌ dermatan sulfate disaccharide | CCO-CYTOSOL | 3.2.1.35 | SPAM1 [HS02884] or HYAL1 [HS03763] | -
RXN_45_20369: RXN-20369 | docosanoyl-CoA + Sphinganine ⇌ C22 dihydroceramide + CoA + H+ | CCO-CYTOSOL | 2.3.1.- | CERS2 [HS07050] or CERS1 [G66_37868] | -
2_46_7_46_11_46_20_45_RXN: 2.7.11.20-RXN | elongation-factor 2 + ATP ⇌ phosphorylated elongation-factor 2 + ADP | CCO-CYTOSOL | 2.7.11.20 | EEF2K [HS02489] | -
2_46_7_46_11_46_8_45_RXN: 2.7.11.8-RXN | Fas-activated serine/threonine protein + ATP ⇌ Fas-activated serine/threonine phosphoprotein + ADP | CCO-CYTOSOL | 2.7.11.8 | FOXH1 [HS08560] or FASTK [HS09155] | -
RXN_45_20733: RXN-20733 | fenamiphos + H2O ⇌ 3-methyl-4-(methylsulfanyl)phenol + ethoxy(isopropylamino)phosphinate + H+ | CCO-CYTOSOL | 3.1.8.1 | PTER [HS09313] or PON2 [HS02820] or PON1 [HS00141] or PON3 [HS02819] | -
2_46_4_46_1_46_214_45_RXN: 2.4.1.214-RXN | GDP-beta-L-fucose + Man3GlcNAc4-[protein] ⇌ a beta-D-GlcNAc-(1->2)-alpha-D-Man-(1->3)-[beta-D-GlcNAc-(1->2)-alpha-D-Man-(1->6)]-[beta-D-Xyl-(1->2)]-beta-D-Man-(1->4)-beta-D-GlcNAc-(1->4)-[alpha-L-Fuc-(1->3)]-beta-D-GlcNAc}-N-Asn-[protein] + H+ + GDP | CCO-CYTOSOL | 2.4.1.214 | FUT7 [HS11506] or FUT4 [HS07593] | -
RXN_45_3701: RXN-3701 | a protein that ends with a CaaL sequence + geranylgeranyl diphosphate ⇌ a geranylgeranylated protein that ends with a CaaL sequence + Diphosphate | CCO-CYTOSOL | 2.5.1.59 | RABGGTA [HS02171] or RABGGTB [HS06425] or FNTA [HS09779] or HS16914 or PGGT1B [HS09041] | -
RXN_45_14361: RXN-14361 | glucosyl-(heptosyl)3-Kdo2-lipid A-phosphate + UDP-D-glucuronate ⇌ glucosyl-(heptosyl)3-glucosyluronate-Kdo2-lipid A-phosphate + UDP + H+ | CCO-CYTOSOL | 2.4.1.17 | UGT1A1 [G66_47652] or UGT1A6 [G66_47591] or UGT1A3 [G66_47559] or HS17724 or HS16233 or UGT1A4 [HS11970] or UGT1A5 [HS09519] or B3GAT2 [HS03557] or B3GAT1 [HS03272] | -
GLYCOSYLCERAMIDASE_45_RXN: GLYCOSYLCERAMIDASE-RXN | glycosyl-N-acylsphingosine + H2O ⇌ a D-aldohexose + a sphingosine ceramide | CCO-CYTOSOL | 3.2.1.62 | LCTL [G66_32683] or GBA3 [HS11014] or LCT [HS03945] | -
RXN_45_12058: RXN-12058 | guanosine 2',3'-cyclic monophosphate + H2O ⇌ guanosine 2'-monophosphate + H+ | CCO-CYTOSOL | 3.1.4.37 | CNP [HS10729] | -
RXN_45_11553: RXN-11553 | heparan sulfate containing a glucuronate--N,3-O-disulfo-D-glucosamine disaccharide + H2O ⇌ short heparan sulfate fragments | CCO-CYTOSOL | 3.2.1.166 | HPSE2 [HS10603] or HPSE [HS10616] | -
RXN_45_11554: RXN-11554 | heparan sulfate containing a glucuronate--N,6-O-disulfo-D-glucosamine disaccharide + H2O ⇌ short heparan sulfate fragments | CCO-CYTOSOL | 3.2.1.166 | HPSE [HS10616] or HPSE2 [HS10603] | -
RXN_45_20224: RXN-20224 | cholesterol + hexanoyl-CoA ⇌ cholesteryl hexanoate + CoA | CCO-CYTOSOL | 2.3.1.26 | SOAT2 [HS09636] or SOAT1 [HS00706] | -
RXN_45_18369: RXN-18369 | L-carnitine + hexanoyl-CoA ⇌ O-hexanoyl-L-carnitine + CoA | CCO-CYTOSOL | 2.3.1.137 | CROT [HS00143] | -
RXN_45_11217: RXN-11217 | hydantoin + H2O ⇌ N-carbamoylglycine + H+ | CCO-CYTOSOL | 3.5.2.2 | CRMP1 [HS01085] or DPYSL2 [HS01785] or DPYSL3 [HS03707] or DPYSL4 [HS07755] or DPYSL5 [HS08246] or DPYS [HS07460] | -
RXN_45_20370: RXN-20370 | icosanoyl-CoA + Sphinganine ⇌ C20 dihydroceramide + CoA + H+ | CCO-CYTOSOL | 2.3.1.- | CERS4 [HS01702] or CERS1 [G66_37868] | -
RXN_45_14713: RXN-14713 | indole + oxygen + NADH + H+ ⇌ indoxyl + H2O + NAD+ | CCO-CYTOSOL | 1.14.13.235 | CYP2E1 [HS05414] | -
3_46_6_46_3_46_10_45_RXN: 3.6.3.10-RXN | H2O [CCO-CYTOSOL] + ATP [CCO-CYTOSOL] + ATP [CCO-EXTRACELLULAR] + H+ [CCO-EXTRACELLULAR] + K+ [CCO-EXTRACELLULAR] ⇌ ADP [CCO-CYTOSOL] + Phosphate [CCO-CYTOSOL] + K+ [CCO-CYTOSOL] + H+ [CCO-CYTOSOL] | several | 7.2.2.19 | (ATP4B [G66_33511] and ATP4A [HS02790]) or ATP12A [HS01186] | -
TRANS_45_RXN_45_2: TRANS-RXN-2 | H2O + ATP ⇌ ADP + Phosphate + H+ + K+ | CCO-CYTOSOL | 7.2.2.6 | - | -
SEPIAPTERIN_45_REDUCTASE_45_RXN: SEPIAPTERIN-REDUCTASE-RXN | sepiapterin + NADPH + H+ ⇌ L-erythro-7,8-dihydrobiopterin + NADP+ | CCO-CYTOSOL | 1.1.1.153 | SPR [HS03979] | -
RXN_45_13222: RXN-13222 | sepiapterin + NADPH + H+ ⇌ L-threo-7,8-dihydrobiopterin + NADP+ | CCO-CYTOSOL | 1.1.1.325 | SPR [HS03979] | -
CARNITINE_45_O_45_ACETYLTRANSFERASE_45_RXN: CARNITINE-O-ACETYLTRANSFERASE-RXN | L-carnitine + Acetyl-CoA ⇌ O-acetyl-L-carnitine + CoA | CCO-MIT-LUM | 2.3.1.7 | CRAT [HS01816] | -
RXN_45_18373: RXN-18373 | L-carnitine + Dodecanoyl-CoA (n-C12:0CoA) ⇌ O-lauroyl-L-carnitine + CoA | CCO-CYTOSOL | 2.3.1.21 | CPT1C [HS09892] or CPT2 [HS08187] or CPT1A [HS03286] | -
L_45_IDITOL_45_2_45_DEHYDROGENASE_45_RXN: L-IDITOL-2-DEHYDROGENASE-RXN | L-iditol + NAD+ ⇌ keto-L-sorbose + NADH + H+ | CCO-CYTOSOL | 1.1.1.14 | SORD [HS06691] or HS16030 or HS14782 | -
RXN66_45_447: RXN66-447 | L-leucine ⇌ | CCO-EXTRACELLULAR | - | (SLC3A2 [HS09679] and SLC7A6 [HS02450]) or (SLC3A2 [HS09679] and SLC7A5 [HS02481]) | -
RXN0_45_6948: RXN0-6948 | L-methionine + Acetyl-CoA ⇌ N-acetyl-L-methionine + CoA + H+ | CCO-MIT-LUM | 2.3.1.1 | NAGS [HS08605] | -
RXN66_45_445: RXN66-445 | L-phenylalanine ⇌ | CCO-EXTRACELLULAR | - | SLC3A2 [HS09679] and SLC7A5 [HS02481] | -
RXN66_45_446: RXN66-446 | L-tyrosine ⇌ | CCO-EXTRACELLULAR | - | SLC3A2 [HS09679] and SLC7A5 [HS02481] | -
RXN_45_20371: RXN-20371 | lignoceroyl-CoA + Sphinganine ⇌ C24 dihydrosphingosine + CoA + H+ | CCO-CYTOSOL | 2.3.1.- | CERS2 [HS07050] or CERS1 [G66_37868] | -
RXN_45_20223: RXN-20223 | cholesterol + linoleoyl-CoA ⇌ cholesteryl linoleate + CoA | CCO-CYTOSOL | 2.3.1.26 | SOAT1 [HS00706] or SOAT2 [HS09636] | -
RXN_45_14283: RXN-14283 | H2O + maltoheptaose ⇌ maltohexaose + D-Glucose | CCO-EXTRACELLULAR | 3.2.1.20 | MGAM2 [G66_47002] or HS14744 or GANAB [HS01658] | -
RXN_45_14282: RXN-14282 | H2O + maltohexaose ⇌ maltopentaose + D-Glucose | CCO-EXTRACELLULAR | 3.2.1.20 | MGAM2 [G66_47002] or HS14744 or GANAB [HS01658] | -
RXN_45_14281: RXN-14281 | H2O + maltopentaose ⇌ maltotetraose + D-Glucose | CCO-EXTRACELLULAR | 3.2.1.20 | MGAM2 [G66_47002] or HS14744 or GANAB [HS01658] | -
RXN66_45_55: RXN66-55 | a mitogen-activated protein kinase kinase ⇌ a phosphorylated mitogen-activated protein kinase kinase | CCO-CYTOSOL | - | (RAF1 [HS05600] and YWHAB [HS09479] and MAP2K2 [HS05062]) or (RAF1 [HS05600] and YWHAB [HS09479] and MAP2K1 [HS09869]) | -
RXN_45_19393: RXN-19393 | methamphetamine + NADPH + oxygen ⇌ N-methyl-N-[(2S)-1-phenylpropan-2-yl]hydroxylamine + H2O + NADP+ | CCO-CYTOSOL | 1.14.13.8 | FMO5 [HS05567] or FMO6 [HS04143] or FMO2 [HS01807] or FMO4 [HS01205] or FMO1 [HS00295] or FMO3 [HS00223] | -
RXN_45_19394: RXN-19394 | N-methyl-N-[(2S)-1-phenylpropan-2-yl]hydroxylamine + NADPH + oxygen + H+ ⇌ (Z)-methyl(oxido)(1-phenylpropan-2-ylidene)azanium + 2 H2O + NADP+ | CCO-CYTOSOL | 1.14.13.8 | FMO5 [HS05567] or FMO6 [HS04143] or FMO2 [HS01807] or FMO4 [HS01205] or FMO1 [HS00295] or FMO3 [HS00223] | -
RXN_45_12497: RXN-12497 | mitochondrial tRNA uridine 27/28 ⇌ mitochondrial tRNA pseudouridine 27/28 | CCO-CYTOSOL | 5.4.99.44 | TRUB2 [HS09513] | -
RXN_45_9647: RXN-9647 | myristoyl-CoA + Malonyl-CoA + H+ ⇌ CO2 + 3-oxo-palmitoyl-CoA + CoA | CCO-CYTOSOL | 2.3.1.- | ELOVL6 [HS10142] | -
RXN_45_20368: RXN-20368 | myristoyl-CoA + Sphinganine ⇌ C14 dihydroceramide + CoA + H+ | CCO-CYTOSOL | 2.3.1.24 | CERS6 [HS16068] or CERS1 [G66_37868] | -
2_46_3_46_1_46_97_45_RXN: 2.3.1.97-RXN | an N-terminal glycyl-[protein] + myristoyl-CoA ⇌ an N-terminal N-myristoyl-glycyl-[protein] + CoA + H+ | CCO-CYTOSOL | 2.3.1.97 | NMT1 [HS06161] or NMT2 [HS07823] | -
RXN_45_9626: RXN-9626 | myristoyl-CoA + H2O ⇌ myristate + H+ + CoA | CCO-CYTOSOL | 3.1.2.2 | - | -
RXN_45_18370: RXN-18370 | L-carnitine + myristoyl-CoA ⇌ tetradecanoyl carnitine + CoA | CCO-CYTOSOL | 2.3.1.21 | CPT1C [HS09892] or CPT1A [HS03286] or CPT1B [G66_37885] or CPT2 [HS08187] | -
1_46_14_46_13_46_8_45_RXN: 1.14.13.8-RXN | NADPH + N,N-dimethylaniline + oxygen + H+ ⇌ N,N-dimethylaniline-N-oxide + H2O + NADP+ | CCO-CYTOSOL | 1.14.13.8 | FMO3 [HS00223] or FMO6 [HS04143] or FMO4 [HS01205] or FMO1 [HS00295] or FMO2 [HS01807] or FMO5 [HS05567] | -
RXN_45_10745: RXN-10745 | oxygen + H+ + NADPH ⇌ hydrogen peroxide + NADP+ | CCO-CYTOSOL | 1.6.3.1 | CYBB [HS09192] or DUOX2 [HS06694] or DUOX1 [HS06411] or NOX5 [HS06400] or NOX4 [HS01546] or NOX3 [HS01151] or NOX1 [HS00225] | -
RXN_45_10464: RXN-10464 | norspermine + oxygen + H2O ⇌ 3-aminopropanal + hydrogen peroxide + norspermidine | CCO-CYTOSOL | 1.5.3.16 | SMOX [HS01609] | -
RXN_45_20221: RXN-20221 | cholesterol + oleoyl-CoA ⇌ cholesteryl oleate + CoA | CCO-CYTOSOL | 2.3.1.26 | SOAT1 [HS00706] or SOAT2 [HS09636] | -
RXN_45_10967: RXN-10967 | P1,P6-bis(5'-adenosyl) hexaphosphate + H2O ⇌ adenosine pentaphosphate + AMP + 2 H+ | CCO-CYTOSOL | 3.6.1.60 | NUDT4 [HS10696] or NUDT11 [HS05381] or NUDT10 [HS04604] or NUDT3 [HS03602] | -
RXN_45_14169: RXN-14169 | NADPH + Palmitoyl-CoA (n-C16:0CoA) + H+ ⇌ palmitaldehyde + CoA + NADP+ | CCO-CYTOSOL | 1.2.1.42 | FAR1 [HS16231] or FAR2 [HS12166] | -
RXN_45_19194: RXN-19194 | pentanoate + CoA + ATP ⇌ pentanoyl-CoA + AMP + Diphosphate | CCO-CYTOSOL | 6.2.1.2 | ACSL3 [HS04703] or ACSL6 [HS15193] or ACSL5 [HS01349] or ACSL4 [HS00935] or FACL6 [HS11936] or ACSBG1 [HS02532] or ACSBG2 [HS05377] or SLC27A2 [HS06695] or ACSL1 [HS07766] or ACSM1 [HS09445] or ACSM3 [HS00131] or ACSM2B [HS00888] or ACSM6 [HS16174] or ACSM2A [HS11921] or ACSM5 [HS11973] or ACSM4 [G66_31311] | -
RXN_45_20220: RXN-20220 | cholesterol + pentanoyl-CoA ⇌ cholesteryl pentanoate + CoA | CCO-CYTOSOL | 2.3.1.26 | SOAT2 [HS09636] or SOAT1 [HS00706] | -
PHYTANATE_45__45_COA_45_LIGASE_45_RXN: PHYTANATE--COA-LIGASE-RXN | phytanate + CoA + ATP ⇌ phytanoyl-CoA + Diphosphate + AMP | CCO-CYTOSOL | 6.2.1.24 | ACSL3 [HS04703] or ACSL6 [HS15193] or ACSL5 [HS01349] or ACSL4 [HS00935] or FACL6 [HS11936] or ACSBG1 [HS02532] or ACSBG2 [HS05377] or SLC27A2 [HS06695] or ACSL1 [HS07766] or ACSM1 [HS09445] or ACSM3 [HS00131] or ACSM2B [HS00888] or ACSM6 [HS16174] or ACSM2A [HS11921] or ACSM5 [HS11973] or ACSM4 [G66_31311] | -
3_46_4_46_22_46_36_45_RXN: 3.4.22.36-RXN | H2O + pro-interleukin-1beta ⇌ mature pro-interleukin-1beta | CCO-CYTOSOL | 3.4.22.36 | CASP1 [HS06387] | -
RXN_45_14727: RXN-14727 | propionamide + H2O ⇌ propanoate + Ammonium | CCO-CYTOSOL | 3.5.1.4 | SGSH [HS11629] | -
RXN_45_20645: RXN-20645 | geranylgeranyl diphosphate + protoheme + H2O ⇌ ferroheme oP2 + Diphosphate | CCO-CYTOSOL | 2.5.1.141 | COX10 [HS00191] | -
PYRAZIN_45_RXN: PYRAZIN-RXN | pyrazinamide + H2O ⇌ pyrazine-2-carboxylate + Ammonium | CCO-CYTOSOL | 3.5.1.4 | SGSH [HS11629] | -
NADPH_45_DEHYDROGENASE_45_FLAVIN_45_RXN: NADPH-DEHYDROGENASE-FLAVIN-RXN | NADPH + 2 H+ + Riboflavin ⇌ reduced riboflavin + NADP+ | CCO-CYTOSOL | 1.5.1.30 | BLVRB [HS01670] | -
RXN0_45_6524: RXN0-6524 | RNase II poly-A substrate mRNA + H2O ⇌ RNase II substrate with no poly-A tail | CCO-CYTOSOL | 3.1.13.1 | RNASE7 [HS09286] or RNASE6 [HS09943] or RNASE8 [HS10663] or RNASEH1 [HS10407] | -
RXN_45_18510: RXN-18510 | roseoflavin + ATP ⇌ roseoflavin 5'-phosphate + ADP + H+ | CCO-CYTOSOL | 2.7.1.26 | RFK [HS05938] | -
RXN_45_18511: RXN-18511 | roseoflavin 5'-phosphate + ATP + H+ ⇌ roseoflavin adenine dinucleotide + Diphosphate | CCO-CYTOSOL | 2.7.7.2 | FLAD1 [HS08520] | -
RXN_45_12252: RXN-12252 | salicyl-6-hydroxy-2-cyclohexene-on-oyl + H2O ⇌ 6-hydroxy-2-cyclohexen-one-carboxylate + salicyl alcohol + H+ | CCO-CYTOSOL | 3.1.1.1 | CES3 [HS10576] or CES7 [HS08398] or CES8 [HS10575] or CES2 [HS10578] or CES1 [HS11616] | -
RXN_45_1823: RXN-1823 | starch + H2O ⇌ a large-branched glucan | CCO-CYTOSOL | 3.2.1.1 | AMY1A [HS10839] or AMY2A [HS10841] or AMY2B [HS00645] | -
RXN_45_20366: RXN-20366 | stearoyl-CoA + Sphinganine ⇌ C18 dihydroceramide + CoA + H+ | CCO-CYTOSOL | 2.3.1.- | CERS4 [HS01702] or CERS1 [G66_37868] | -
RXN_45_20392: RXN-20392 | stearoyl-CoA + a sphingoid base ⇌ an N-(stearoyl)-sphingoid base + CoA + H+ | CCO-CYTOSOL | 2.3.1.299 | CERS1 [G66_37868] or CERS4 [HS01702] | -
RXN_45_20218: RXN-20218 | cholesterol + stearoyl-CoA ⇌ cholesteryl stearate + CoA | CCO-CYTOSOL | 2.3.1.26 | SOAT1 [HS00706] or SOAT2 [HS09636] | -
RXN_45_18372: RXN-18372 | L-carnitine + stearoyl-CoA ⇌ O-stearoyl-L-carnitine + CoA | CCO-CYTOSOL | 2.3.1.21 | CPT1C [HS09892] or CPT1A [HS03286] or CPT1B [G66_37885] or CPT2 [HS08187] | -
RXN_45_20355: RXN-20355 | triacontanoyl-CoA + H2O ⇌ triacontanoate + CoA + H+ | CCO-CYTOSOL | 3.1.2.- | OLAH [HS07821] or ACOT9 [HS04631] or ACOT7 [HS01875] or ACOT6 [G66_47266] | -
3_46_4_46_21_46_105_45_RXN: 3.4.21.105-RXN | type-1 transmembrane proteins + H2O ⇌ cleaved type-1 transmembrane proteins | CCO-CYTOSOL | 3.4.21.105 | PARL [HS16444] or RHBDL2 [HS08280] or RHBDL3 [HS06813] or RHBDL1 [HS02483] | -
RXN0_45_5244_45_yeast: RXN0-5244-yeast | 2 e- + ubiquinone-6 + 2 H+ ⇌ ubiquinol-6 | CCO-CYTOSOL | - | ND6 [HS17780] or ND4 [HS17778] or ND3 [HS17776] or ND1 [HS17771] or HS15997 or HS15241 or NDUFS7 [HS03864] or DHODH [HS02434] or PRODH [HS01958] or MT-ND6 [HS00036] or MT-ND5 [HS00035] or MT-ND4L [HS00034] or MT-ND4 [HS00033] or MT-ND3 [HS00032] or MT-ND2 [HS00031] or MT-ND1 [HS00030] or LDHD [HS15490] or GPD2 [HS03841] | -
RXN_45_18272: RXN-18272 | UDP-alpha-D-glucose + a ceramide ⇌ a glucosylceramide + UDP + H+ | CCO-CYTOSOL | 2.4.1.80 | UGCG [HS07494] | -
2_46_4_46_1_46_244_45_RXN: 2.4.1.244-RXN | an N-acetyl-beta-D-glucosaminyl-R + UDP-N-acetyl-alpha-D-galactosamine ⇌ N-acetyl-beta-D-galactosaminyl-(1->4)-N-acetyl-beta-D-glucosaminyl-[glycoprotein] + H+ + UDP | CCO-CYTOSOL | 2.4.1.244 | B4GALNT4 [G66_31509] or B4GALNT3 [HS13753] | -
RXN_45_12060: RXN-12060 | uridine 2'3'-cyclic monophosphate + H2O ⇌ uridine 2'-monophosphate + H+ | CCO-CYTOSOL | 3.1.4.37 | CNP [HS10729] | -
RNA_45_POLYMERASE_45_SUBUNIT_45_KINASE_45_RXN: RNA-POLYMERASE-SUBUNIT-KINASE-RXN | [a DNA-directed RNA-polymerase] + ATP ⇌ phospho-[DNA-directed RNA-polymerase] + ADP | CCO-CYTOSOL | 2.7.11.23 | CDC2 [HS10099] or CDK9 [HS06213] or CDK7 [HS05811] or CDK8 [HS05713] | -
34DHPLACOX: 3,4-Dihydroxyphenylacetaldehyde:NAD+ oxidoreductase | NAD+ + 3,4-dihydroxyphenylacetaldehyde + H2O → 3,4-Dihydroxyphenylacetate + 2 H+ + NADH | CCO-CYTOSOL | - | ALDH3B1 or ALDH3A1 or ALDH1A3 or ALDH3B2 | -
34DHPLACOX(NADP): 3,4-Dihydroxyphenylacetaldehyde:NADP+ oxidoreductase | NADP+ + 3,4-dihydroxyphenylacetaldehyde + H2O ⇌ 3,4-Dihydroxyphenylacetate + 2 H+ + NADPH | CCO-CYTOSOL | - | ALDH3B1 or ALDH3B2 or ALDH3A1 | -
34DHXMANDACOX(NADP): 3,4-Dihydroxymandelaldehyde:NADP+ oxidoreductase | NADP+ + 3,4-dihydroxyphenylglycolaldehyde + H2O ⇌ 3,4-Dihydroxymandelate + 2 H+ + NADPH | CCO-CYTOSOL | - | ALDH3B2 or ALDH3B1 | -
3MOX4HOXPGALDOX(NADP): 3-Methoxy-4-hydroxyphenylglycolaldehyde:NADP+ oxidoreductase | 3-Methoxy-4-hydroxyphenylglycolaldehyde + NADP+ + H2O ⇌ 3-Methoxy-4-hydroxymandelate + 2 H+ + NADPH | CCO-CYTOSOL | - | ALDH3B2 or ALDH3B1 or ALDH1A3 or ALDH3A1 | -
4HOXPACDOX(NADP): 4-Hydroxyphenylacetaldehyde:NADP+ oxidoreductase | NADP+ + (4-hydroxyphenyl)acetaldehyde + H2O ⇌ 4-Hydroxyphenylacetate + 2 H+ + NADPH | CCO-CYTOSOL | - | ALDH3A1 or ALDH1A3 or ALDH3B2 or ALDH3B1 | -
ACACT1rm: acetyl-CoA C-acetyltransferase, mitochondrial | 2 Acetyl-CoA ⇌ Acetoacetyl-CoA + CoA | CCO-MIT-LUM | - | (HADHB and HADHA) or ACAT1 | -
ADSL1: adenylosuccinate lyase | N6-(1,2-Dicarboxyethyl)-AMP → Fumarate + AMP | CCO-CYTOSOL | - | ADSL or ADSL | -
ADSL2: adenylosuccinate lyase | (S)-2-[5-Amino-1-(5-phospho-D-ribosyl)imidazole-4-carboxamido]succinate → 5-Amino-1-(5-Phospho-D-ribosyl)imidazole-4-carboxamide + Fumarate | CCO-CYTOSOL | - | ADSL or ADSL | -
ALCD21_L: alcohol dehydrogenase (L-1,2-propanediol) | NAD+ + (S)-propane-1,2-diol → L-Lactaldehyde + H+ + NADH | CCO-CYTOSOL | - | - | -
ALDD19x: aldehyde dehydrogenase (phenylacetaldehyde, NAD) | NAD+ + H2O + phenylacetaldehyde → 2 H+ + NADH + a phenyl acetate | CCO-CYTOSOL | - | ALDH3B2 or ALDH3B1 or ALDH1A3 or ALDH3A1 | -
ALDD19x(P): aldehyde dehydrogenase (phenylacetaldehyde, NADP) | NADP+ + H2O + phenylacetaldehyde → 2 H+ + NADPH + a phenyl acetate | CCO-CYTOSOL | - | ALDH3B1 or ALDH3B2 or ALDH3A1 or ALDH1A3 | -
CYTK5: cytidylate kinase (dCMP) | CTP + dCMP ⇌ CDP + dCDP | CCO-CYTOSOL | - | CMPK1 | -
CYTK6: cytidylate kinase (CMP,CTP) | CMP + CTP ⇌ 2 CDP | CCO-CYTOSOL | - | CMPK1 | -
FACOAL204i: arachidonic acid activation | arachidonic acid + ATP + CoA → AMP + C20:4-CoA + Diphosphate | CCO-CYTOSOL | - | ACSL4 or 22305_AT2 or ACSL3 or 22305_AT1 or ACSL1 or ACSL3 or ACSL4 | -
FACOAL80i: fatty-acid--CoA ligase (octanoate) | octanoate (n-C8:0) + ATP + CoA → Octanoyl-CoA (n-C8:0CoA) + AMP + Diphosphate | CCO-CYTOSOL | - | ACSL3 or ACSL3 | -
CARNITINE_45_O_45_OCTANOYLTRANSFERASE_45_RXN: CARNITINE-O-OCTANOYLTRANSFERASE-RXN | L-carnitine + Octanoyl-CoA (n-C8:0CoA) ⇌ O-octanoyl-L-carnitine + CoA | CCO-CYTOSOL | 2.3.1.137 | CROT [HS00143] | -
ICDHyrm: Isocitrate dehydrogenase (NADP+) | Isocitrate + NADP+ ⇌ 2-Oxoglutarate + CO2 + NADPH | CCO-MIT-LUM | - | IDH2 | -
GLUDxm: glutamate dehydrogenase (NAD) (mitochondrial) | L-Glutamate + NAD+ + H2O ⇌ 2-Oxoglutarate + H+ + NADH + Ammonium | CCO-MIT-LUM | - | GLUD1 or GLUD2 | -
VALTAm: valine transaminase, mitochondiral | L-Valine + 2-Oxoglutarate ⇌ 3-Methyl-2-oxobutanoate + L-Glutamate | CCO-MIT-LUM | - | BCAT2 | -
NNAT: nicotinate-nucleotide adenylyltransferase | ATP + H+ + Nicotinate D-ribonucleotide → Deamino-NAD+ + Diphosphate | CCO-CYTOSOL | - | ENPP3 or ENPP2 or ENPP1 | -
PPDOx: Propane-1,2-diol:NAD+ 1-oxidoreductase | H+ + D-Lactaldehyde + NADH → (R)-Propane-1,2-diol + NAD+ | CCO-CYTOSOL | - | AKR7A2 | -
UAG2EMAi: UDP-N-acetyl-D-glucosamine 2-epimerase (Hydrolysis) | UDP-N-acetyl-D-glucosamine + H2O → H+ + UDP + N-acetyl-D-mannosamine | CCO-CYTOSOL | - | GNE | -
RXN_45_11627: RXN-11627 | beta-D-glucuronosyl-[hyaluronan] + UDP-N-acetyl-D-glucosamine ⇌ N-acetyl-alpha-D-glucosaminyl-[hyaluronan] + UDP | CCO-CYTOSOL | 2.4.1.212 | HAS3 [HS02447] or HAS1 [HS02753] or HAS2 [HS10220] | -
2_46_4_46_1_46_212_45_RXN: 2.4.1.212-RXN | N-acetyl-alpha-D-glucosaminyl-[hyaluronan] + UDP-D-glucuronate ⇌ beta-D-glucuronosyl-[hyaluronan] + UDP | CCO-CYTOSOL | 2.4.1.212 | HAS2 [HS10220] or HAS1 [HS02753] or HAS3 [HS02447] | -
RXN_45_13685: RXN-13685 | NADPH + 2 an oxidized adrenodoxin ⇌ 2 a reduced adrenodoxin + NADP+ + H+ | CCO-CYTOSOL | 1.18.1.6 | FDXR [HS08587] | -
RXN_45_13690: RXN-13690 | 3 oxygen + 6 a reduced adrenodoxin + 5beta-cholestane-3alpha,7alpha,12alpha-triol + 5 H+ ⇌ (25R)-3alpha,7alpha,12alpha-trihydroxy-5beta-cholestan-26-oate + 6 an oxidized adrenodoxin + 4 H2O | CCO-CYTOSOL | 1.14.15.15 | CYP27A1 [HS06088] | -
RXN_45_13713: RXN-13713 | 5beta-cholestane-3alpha,7alpha-diol + 3 oxygen + 6 a reduced adrenodoxin + 5 H+ ⇌ (25R)-3alpha,7alpha-dihydroxy-5-beta-cholestanate + 6 an oxidized adrenodoxin + 4 H2O | CCO-CYTOSOL | 1.14.15.15 | CYP27A1 [HS06088] | -
RXN66_45_645: RXN66-645 | NADPH + a 3-oxoacyl-[acp domain within a fatty acid synthase] + H+ ⇌ a (3R)-3-hydroxyacyl-[acp domain within a fatty acid synthase] + NADP+ | CCO-CYTOSOL | 2.3.1.85, 2.3.1.86 | FASN [HS09992] | -
RXN66_45_646: RXN66-646 | a (3R)-3-hydroxyacyl-[acp domain within a fatty acid synthase] ⇌ a trans-2,3-dehydroacyl-[acp domain within a fatty acid synthase] + H2O | CCO-CYTOSOL | 2.3.1.85, 2.3.1.86 | FASN [HS09992] | -
RXN66_45_647: RXN66-647 | NADPH + a trans-2,3-dehydroacyl-[acp domain within a fatty acid synthase] + H+ ⇌ an acyl-[acp domain within a fatty acid synthase] + NADP+ | CCO-CYTOSOL | 2.3.1.85, 2.3.1.86 | FASN [HS09992] | -
RXN66_45_648: RXN66-648 | an acyl-[acp domain within a fatty acid synthase] + Malonyl-CoA + H+ ⇌ CO2 + a 3-oxoacyl-[acp domain within a fatty acid synthase] + CoA | CCO-CYTOSOL | 2.3.1.85, 2.3.1.86 | FASN [HS09992] | -
3_46_1_46_3_46_16_45_RXN: 3.1.3.16-RXN | a [protein] (L-serine/L-threonine) phosphate + H2O ⇌ a [protein] Ser/Thr + Phosphate | CCO-CYTOSOL | 3.1.3.16 | PPP3R1 [G66_47221] or CDC25A [HS08989] or CDC25C [HS08286] or CDC25B [HS02223] or PPP1R7 [HS03927] or PPP1R3C [HS04352] or CHP [HS05234] or PPP4R2 [HS08891] or PPP3R2 [G66_31222] or DUPD1 [G66_32777] or DUSP28 [G66_33658] or PTEN [HS10404] or DUSP19 [HS08771] or PTPMT1 [HS03319] or EPM2A [HS03569] or PPP1R2P1 [HS16790] or CDC14C [HS11321] or PPP1R2P9 [HS02343] or PPTC7 [HS06617] or DULLARD [HS16522] or CTDSP2 [HS10897] or PPM1E [HS10889] or SSH3 [HS10577] or UBLCP1 [HS09065] or PPM1M [HS09007] or PPM1L [HS08887] or SSU72 [HS08444] or DUSP23 [HS08321] or PPM1J [HS08047] or CTDSP1 [HS07180] or SSH2 [HS06812] or DUSP22 [HS03604] or PPM1H [HS03369] or SSH1 [HS01467] or PHLPP1 [HS01406] or CDC14B [HS01395] or CDC14A [HS11655] or CTDP1 [HS00738] or PHLPP2 [HS00546] or HS13895 or LOC151242 [HS11925] or PPP1R3B [HS16195] or PPP1R10 [HS06311] or PPP2R3B [HS09554] or PPM2C [HS11972] or PPP4R1L [HS13117] or ILKAP [HS05617] or HS16589 or DUSP9 [HS05453] or DUSP21 [HS04776] or PPEF1 [HS01541] or PPP1CC [HS07713] or DUSP18 [HS09503] or PPM1F [HS01959] or PPP1R3D [HS05694] or DUSP15 [HS07632] or PPP5C [HS00320] or HS11226 or PPM1D [HS10191] or DUSP3 [HS03174] or DUSP14 [HS08583] or PPP4C [HS07646] or PPM1A [HS02125] or CDKN3 [HS02104] or DUSP6 [HS06607] or DUSP16 [HS03392] or PPP1CA [HS10534] or DUSP8 [HS00009] or DUSP5 [HS06468] or DUSP13 [HS01326] or PPP3CB [HS03023] or HS16774 or HS17246 or HS17336 or PPP6C [HS04296] or DUSP26 [HS05793] or PPP2CB [HS02605] or DUSP4 [HS04443] or PPP3CC [HS04450] or DUSP1 [HS04371] or (PPP2R1A [HS02763] and PPP2CA [HS03696]) or PPP3CA [HS06568] or PPM1K [HS08904] or HS17191 or PPEF2 [HS08103] or DUSP7 [HS09006] or DUSP2 [HS08264] or PPM1B [HS06439] or PPM1G [HS03855] or DUSP10 [HS07066] or DUSP12 [HS01399] | -
PROTEIN_45_KINASE_45_RXN: PROTEIN-KINASE-RXN | a [protein] Ser/Thr + ATP ⇌ a [protein] (L-serine/L-threonine) phosphate + ADP + H+ | CCO-CYTOSOL | 2.7.11.1, 2.7.11.12, 2.7.11.13, 2.7.11.17, 2.7.11.21, 2.7.11.22 | PACSIN2 [HS02018] or CDC5L [HS01861] or PRKX [G66_47334] or CABLES2 [HS07636] or CSNK2A3 [G66_46096] or WEE1 [HS09406] or CABLES1 [HS05878] or PIM3 [G66_32570] or CAMKK1 [HS00108] or CAMK1G [HS00231] or CAMK2A [HS01013] or CAMK1 [HS05815] or CAMK2D [HS07247] or CAMK2G [HS07546] or CAMK4 [HS07828] or CAMK2B [HS00722] or CAMKK2 [HS03356] or CAMK2N1 [HS14934] or CAMK2N2 [HS15121] or CAMK1D [HS11976] or PNCK [HS13357] or PLK5P [G66_32136] or CDK6 [HS02812] or CDKN2C [HS04623] or CDKN2D [HS05274] or CDK7 [HS05811] or CDKN2B [HS07479] or CDKN2A [HS07481] or HS14227 or CDK5 [HS09152] or HS15274 or HS16431 or HS16669 or CDK5R1 [HS11080] or CDK4 [HS06007] or CDK2 [HS04653] or RAGE [HS01371] or MAK [HS03473] or PCTK3 [HS04111] or PFTK2 [HS06499] or CDC2L6 [HS08031] or CCRK [HS08120] or CRKRS [HS09531] or PFTK1 [HS00718] or PCTK2 [HS00734] or CDC2L5 [HS00857] or CDKL3 [HS00199] or CDKL1 [HS02097] or PCTK1 [HS02369] or ICK [HS03522] or CDKL4 [G66_32301] or PRKCA [HS07962] or PRKACG [HS09176] or PRKACB [HS06968] or PRKACA [HS01051] or HS00181 or PKN2 [HS00834] or PRKD2 [HS02707] or CDK3 [HS03113] or CDK8 [HS05713] or CDK9 [HS06213] or PRKG2 [HS06530] or PLK2 [HS07267] or PKN3 [HS08502] or PLK1 [HS09461] or CDC2 [HS10099] or CDK5R2 [HS10308] or SBK1 [G66_30733] or SGK110 [G66_31485] or TNNI3K [G66_31942] or SBK2 [G66_32582] or PDPK2 [G66_32707] or NEK5 [G66_32912] or PIK3R4 [HS03788] or YSK4 [HS11064] or TP53RK [HS10486] or DCLK3 [HS08910] or RIPK4 [HS11966] or CDC42BPB [HS02132] or STK40 [HS11983] or RPS6KL1 [HS04329] or WNK3 [HS04476] or BCR [HS09933] or TBK1 [HS00020] or STK39 [HS03880] or FRAP1 [HS01439] or DAPK1 [HS07488] or LRRK2 [HS11918] or AATK [HS11615] or PAK2 [HS11487] or ERN1 [HS17093] or TSSK6 [HS11248] or GSG2 [HS11191] or NIM1 [HS16857] or RPS6KA3 [HS11136] or RPS6KB2 [HS10964] or ATR [HS10870] or OXSR1 [HS10595] or EIF2AK3 [HS10447] or PRKCDBP [HS15938] or ANKK1 [HS10083] or SIK2 [HS10074] or YWHAG [HS10059] or HINT1 [HS09969] or STK32A [HS09925] or MAP4K2 [HS09689] or ULK4 [HS15628] or DAPK3 [HS09602] or YWHAB [HS09479] or ILK [HS09377] or PACSIN3 [HS09300] or STK32C [HS09280] or MELK [HS09215] or WNK2 [HS09204] or LMTK2 [HS09123] or SNRK [HS08935] or NUAK2 [HS08878] or NEK10 [HS08859] or HIPK1 [HS08834] or MAPKAPK2 [HS08751] or TSSK3 [HS08690] or PRKAA2 [HS08671] or RPS6KA4 [HS08656] or NEK8 [HS14821] or QSK [HS08508] or BRSK1 [HS08504] or HIPK4 [HS08497] or PINK1 [HS08335] or BRAF [HS08238] or BUB1B [HS08163] or TTN [HS08061] or MARCKS [HS08032] or OBSCN [HS07976] or LRRK1 [HS07963] or STK32B [HS07867] or LATS2 [HS07670] or TAOK2 [HS07650] or PAK1 [HS07598] or CASK [HS07384] or TTBK1 [HS07332] or MYLK4 [HS14121] or CDC42BPA [HS07105] or LMTK3 [HS06914] or SIK1 [HS06901] or TSSK4 [HS13803] or BMP2K [HS06548] or PAK6 [HS06409] or RIPK1 [HS06304] or RPS6KC1 [HS06192] or SRPK2 [HS05974] or TAOK3 [HS05950] or MST4 [HS05894] or ERN2 [HS13528] or ROCK2 [HS05855] or DCLK1 [HS05730] or PRKAA1 [HS05623] or RAF1 [HS05600] or LATS1 [HS05473] or RIPK3 [HS05280] or TTBK2 [HS13280] or EIF2AK4 [HS05227] or PKMYT1 [HS05114] or WNK4 [HS05033] or RIOK1 [HS04833] or PACSIN1 [HS04782] or NRK [HS04674] or MASTL [HS04407] or TRPM6 [HS04275] or SGK1 [HS04230] or RPS6KA1 [HS04164] or AAK1 [HS03963] or MAPKAPK3 [HS03793] or HIPK3 [HS03308] or RPS6KB1 [HS03106] or MAST1 [HS02773] or AKT2 [HS02694] or VRK3 [HS02672] or DMPK [HS02657] or MAP4K1 [HS02623] or RIPK2 [HS02560] or SGK3 [HS02552] or RIOK3 [HS02302] or SGK2 [HS02185] or RPS6KA5 [HS02144] or VRK1 [HS02141] or PATZ1 [HS01977] or PRKY [HS01904] or MAST3 [HS01887] or CDC7 [HS01876] or SRPK1 [HS01843] or MYO3A [HS01834] or TRPM7 [HS01771] or MAPKAPK5 [HS01625] or EIF2AK1 [HS01526] or MAST2 [HS01517] or ULK2 [HS01437] or ARAF [HS01268] or PAK3 [HS01238] or MARK3 [HS01177] or NUAK1 [HS01143] or SPEG [HS01059] or RPS6KA6 [HS01056] or MYO3B [HS01045] or RPS6KA2 [HS01028] or MAP4K4 [HS01023] or MAST4 [HS00954] or ROCK1 [HS00922] or SLK [HS00848] or HIPK2 [HS00803] or WNK1 [HS00741] or RIOK2 [HS00725] or EIF2AK2 [HS00683] or TRIO [HS00534] or DAPK2 [HS00508] or VRK2 [HS00461] or MAP4K5 [HS00338] or MAP4K3 [HS00322] or ULK1 [HS11133] or BUB1 [HS09986] or CHEK1 [HS07626] or TLK2 [HS07378] or PKN1 [HS04634] or STK11 [HS04187] or SGK494 [HS09567] or PASK [HS03928] or HS15313 or NEK9 [HS04314] or NEK7 [HS07733] or NEK11 [HS03787] or KALRN [HS08448] or ULK3 [HS06723] or TAOK1 [HS08505] or HS16225 or HS17224 or PSKH2 [HS07457] or HS15554 or TSSK1B [HS09040] or DCLK2 [HS10121] or STK38L [HS07865] or STK36 [HS08857] or STK33 [HS05384] or BRSK2 [HS10819] or STK23 [HS11948] or TSSK2 [HS11937] or STK22A [HS11938] or PLK4 [HS06956] or STK17B [HS01394] or STK17A [HS09094] or HS14663 or HS14664 or HS17296 or HS17489 or MINK1 [HS06836] or MARK1 [HS03987] or MARK2 [HS01072] or MARK4 [HS00202] or MKNK2 [HS01924] or MKNK1 [HS01318] or HS13638 or HS15631 or CDC42BPG [HS15965] or HS16194 or HS16410 or LIMK2 [HS11960] or IRAK4 [HS03405] or IRAK3 [HS01686] or IRAK1 [HS00022] or ILK-2 [HS11974] or HUNK [HS06895] or TNIK [HS07972] or CKS1B [HS10628] or CDK10 [HS10760] or GAK [HS11332] or HS17214 or HS16411 or CIT [HS04618] or CSNK1G3 [HS07721] or CSNK1G2 [HS05754] or CSNK1G1 [HS09885] or CSNK1E [HS01994] or CSNK1D [HS06849] or CSNK1A1 [HS03709] or CSNK1A1L [HS11453] or PDIK1L [HS10876] or CHEK2 [HS11913] or PAK7 [HS02251] or PAK4 [HS05417] or PRKCG [HS05035] or PRKCB [HS09408] or PRKD1 [HS00043] or PRKCH [HS00456] or PRKCQ [HS00853] or NEK6 [HS04294] or STK38 [HS03510] or PRKCD [HS08969] or PRKCI [HS08880] or PRKD3 [HS03940] or PRKCE [HS10253] or TLK1 [HS01042] or AKT3 [HS04086] or PIM2 [HS02350] or CDKL5 [HS00230] or HS17691 or HS13801 or AURKA [HS01581] or STK4 [HS02194] or STK35 [HS13179] or CSNK2A1 [HS02228] or AURKC [HS02682] or MAP3K10 [HS05438] or AURKB [HS11340] or PSKH1 [HS08422] or CSNK2A2 [HS01010] or HS14898 or PDPK1 [HS06787] or HS16892 or AKT1 [HS06908] or HS17279 or STK24 [HS02397] or NEK3 [HS06111] or HS17444 or MAP3K12 [HS06639] or AMHR2 [HS05999] or ACVR1B [HS06021] or ACVRL1 [HS06631] or ATM [HS07604] or PRKG1 [HS00044] or STK3 [HS02575] or MOS [HS10553] or PRKDC [HS04461] or LIMK1 [HS02941] or STK31 [HS06139] or PIM1 [HS06287] or STK19 [HS09371] or PRPF4B [HS03613] or STK10 [HS01082] or NEK1 [HS06366] or BMPR1B [HS06538] or CDKL2 [HS06554] or NEK4 [HS03815] or STK25 [HS03929] or STK16 [HS03924] or CLK1 [HS00348] or ACVR2A [HS04537] or NEK2 [HS04163] or UHMK1 [HS07808] or PLK3 [HS10737] or PRKCZ [HS00913] | -
2_46_7_46_10_46_1_45_RXN: 2.7.10.1-RXN | a [protein]-L-tyrosine + ATP ⇌ a [protein]-L-tyrosine phosphate + ADP + H+ | CCO-CYTOSOL | 2.7.10.1, 2.7.10.2, 2.7.12.1 | CDK11B [G66_47531] or CSF1R [G66_46152] or DSTYK [HS05726] or CDK11A [HS00232] or LPAL2 [G66_33465] or CLEC14A [HS16661] or COLEC11 [HS04184] or CCNE1 [HS02684] or BAZ1B [HS00270] or TNK2 [HS00763] or SGK269 [HS10680] or TNK1 [HS10784] or SGK223 [HS11039] or FGR [HS00068] or STYK1 [HS00740] or MATK [HS00209] or BTK [HS00290] or FYN [HS00293] or TXK [HS01155] or ABL1 [HS01874] or PTK6 [HS02221] or HCK [HS02246] or BMX [HS02334] or CSK [HS02526] or TYK2 [HS02731] or FRK [HS03471] or ITK [HS03664] or ZAP70 [HS03830] or ABL2 [HS07027] or LYN [HS07443] or FER [HS07735] or SYK [HS09172] or WEE1 [HS09406] or YES1 [HS11000] or FES [HS00014] or LCK [HS00023] or SRC [HS02256] or WEE2 [G66_33831] or HS16984 or PTK7 [HS03599] or TWF1 [HS07717] or CDK7 [HS05811] or AURKB [HS11340] or ROR1 [HS00038] or EPHA2 [HS06946] or EPHA8 [HS01017] or EPHA10 [HS10971] or TIE1 [HS00865] or JAK1 [HS08677] or INSRR [HS00457] or NTRK1 [HS04087] or DDR2 [HS08729] or ALK [HS10239] or MERTK [HS07891] or ERBB4 [HS17081] or EPHB1 [HS00010] or EPHB3 [HS00011] or MST1R [HS09003] or EPHA3 [HS00578] or EPHA6 [HS01350] or RYK [HS08934] or EPHB1 [HS14544] or FGFR3 [HS00929] or TEC [HS06035] or PDGFRA [HS05923] or KIT [HS08211] or KDR [HS05156] or PDGFRB [HS03710] or FGFR4 [HS08543] or FLT4 [HS00523] or EPHA7 [HS05982] or ROS1 [HS00597] or EGFR [HS07358] or EPHB4 [HS02886] or MET [HS02838] or HS00181 or EPHA1 [HS07379] or BLK [HS06184] or PTK2B [HS04447] or FGFR1 [HS01257] or PTK2 [HS09940] or JAK2 [HS01872] or TEK [HS04374] or NTRK2 [HS07487] or ROR2 [HS09878] or RET [HS09276] or FGFR2 [HS00881] or ERBB3 [HS00838] or FLT3 [HS04540] or FLT1 [HS02408] or LTK [HS00769] or TYRO3 [HS01772] or NTRK3 [HS06735] or IGF1R [HS06715] or ERBB2 [HS06866] or INSR [HS10244] or JAK3 [HS02775] or AXL [HS09589] or SRMS [HS04898] or HS13482 or DDR1 [HS06318] or LOC51086 [HS11335] or PTK9L [HS09713] or MUSK [HS00477] or HS10790 or EPHA5 [HS07237] or EPHB2 [HS05749] or EPHA4 [HS03980] | -
PROTEIN_45_TYROSINE_45_PHOSPHATASE_45_RXN: PROTEIN-TYROSINE-PHOSPHATASE-RXN | a [protein]-L-tyrosine phosphate + H2O ⇌ a [protein]-L-tyrosine + Phosphate | CCO-CYTOSOL | 3.1.3.48 | PTPDC1 [HS08265] or PTP4A2 [G66_32373] or DUPD1 [G66_32777] or DUSP28 [G66_33658] or PTEN [HS10404] or PTPMT1 [HS03319] or CDC14C [HS11321] or PTPN11 [HS17253] or SSH3 [HS10577] or DUSP23 [HS08321] or EYA3 [HS08271] or SSH2 [HS06812] or DNAJC6 [HS04032] or DUSP22 [HS03604] or EYA4 [HS03559] or MTMR4 [HS03097] or EYA1 [HS02561] or MTMR3 [HS02045] or SSH1 [HS01467] or CDC14B [HS01395] or CDC14A [HS11655] or EYA2 [HS00812] or TPTE2 [HS05712] or DUSP19 [HS08771] or PTPRT [HS00002] or PTPRS [HS02737] or PPFIA3 [HS12560] or PTPN23 [HS01202] or PTP4A1 [HS03541] or PTPRQ [HS06606] or PTPRN2 [HS14552] or HS16127 or HS17393 or EPM2A [HS03569] or PTP4A3 [HS00003] or DUSP9 [HS05453] or MTM1 [HS10241] or DUSP21 [HS04776] or DUSP18 [HS09503] or HS17371 or TPTE [HS09341] or PTPN1 [HS00788] or HS12299 or DUSP15 [HS07632] or CDC25B [HS02223] or PTPRA [HS05671] or PTPRH [HS01346] or PTPN2 [HS10919] or PTPRM [HS16218] or HS15682 or PTPRM [HS00046] or DUSP3 [HS03174] or DUSP14 [HS08583] or PTPN9 [HS09942] or PTPN21 [HS01011] or CDKN3 [HS02104] or HS13610 or PTPN11 [HS01636] or DUSP6 [HS06607] or PTPRR [HS07894] or PTPRB [HS05085] or PTPRO [HS07740] or DUSP16 [HS03392] or PTPN6 [HS03446] or PTPRJ [HS07590] or PTPN5 [HS00045] or DUSP8 [HS00009] or PTPRE [HS05621] or DUSP5 [HS06468] or DUSP13 [HS01326] or HS16635 or HS16774 or HS17246 or HS17336 or DKFZP566K0524 [HS05028] or PTPN3 [HS00986] or PTPRD [HS07918] or HS17623 or DUSP26 [HS05793] or DUSP4 [HS04443] or PTPRZ1 [HS02880] or PTPN12 [HS05139] or PTPRK [HS07858] or DUSP1 [HS04371] or CDC25C [HS08286] or PTPN13 [HS08898] or PTPRG [HS07197] or DUSP7 [HS09006] or CDC25A [HS08989] or PTPN18 [HS01057] or PTPN4 [HS01591] or DUSP2 [HS08264] or ACP1 [HS07096] or DUSP10 [HS07066] or PTPN14 [HS07792] or HS16316 or HS16317 or PTPN7 [HS07117] or PTPRC [HS01390] or DUSP12 [HS01399] or PTPN22 [HS05837] or PTPRF [HS06974] or PTPRU [HS00747] | -
2_46_7_46_11_46_2_45_RXN: 2.7.11.2-RXN | a [pyruvate dehydrogenase E1 alpha subunit]-L-serine + ATP ⇌ a [pyruvate dehydrogenase E1 alpha subunit]-L-serine phosphate + ADP + H+ | CCO-CYTOSOL | 2.7.11.2 | FLT3 [HS04540] or CDK7 [HS05811] or AURKB [HS11340] or PDK1 [HS07801] or PDK3 [HS00925] or PDK2 [HS00151] or PDK4 [HS00113] or DYRK4 [HS00275] or TESK2 [HS01008] or DYRK1B [HS02690] or TESK1 [HS02972] or TTK [HS03614] or CLK4 [HS03660] or DYRK2 [HS05086] or DSTYK [HS05726] or DYRK3 [HS07063] or DYRK1A [HS08219] or CLK2 [HS11052] or CLK3 [HS11371] or CDK11A [HS00232] or COLEC11 [HS04184] or PRKACB [HS06968] or CDK11B [G66_47531] | -
3_46_1_46_3_46_43_45_RXN: 3.1.3.43-RXN | a [pyruvate dehydrogenase E1 alpha subunit]-L-serine phosphate + H2O ⇌ a [pyruvate dehydrogenase E1 alpha subunit]-L-serine + Phosphate | CCO-CYTOSOL | 3.1.3.43 | PDP2 [HS10580] or (PDPR [HS12332] and PDP1 [HS09167]) or KIAA1348 [HS11977] | -
RXN_45_13607: RXN-13607 | mycophenolate + UDP-D-glucuronate ⇌ mycophenolic acid O-acyl-glucuronide + UDP | CCO-CYTOSOL | 2.4.1.17 | UGT1A1 [G66_47652] or UGT1A6 [G66_47591] or UGT1A3 [G66_47559] or HS17724 or HS16233 or UGT1A4 [HS11970] or UGT1A5 [HS09519] or B3GAT2 [HS03557] or B3GAT1 [HS03272] or UGT2B11 [HS10271] | -
RXN_45_13605: RXN-13605 | mycophenolic acid O-acyl-glucuronide + H2O ⇌ mycophenolate + D-glucopyranuronate + H+ | CCO-CYTOSOL | 3.1.1.93 | ABHD10 [HS07207] | -
RXN_45_13608: RXN-13608 | mycophenolate + UDP-D-glucuronate ⇌ mycophenolic acid phenolic glucuronide + UDP + H+ | CCO-CYTOSOL | 2.4.1.17 | UGT1A1 [G66_47652] or UGT1A6 [G66_47591] or UGT1A3 [G66_47559] or HS17724 or HS16233 or UGT1A4 [HS11970] or UGT1A5 [HS09519] or B3GAT2 [HS03557] or B3GAT1 [HS03272] or UGT2B11 [HS10271] | -